Cardiolipin Biosynthesis CL(12:0/14:1(9Z)/15:0/25:1(9Z)) (SMP0005818, PW006616)

Organism: Saccharomyces cerevisiae
Category: Metabolite Pathway / Metabolic

Reactions and transport:
1. Hydrogen Ion + Glycerone phosphate + NADPH => NADP + Glycerol 3-phosphate
2. (2E)-Hexadecenoyl-CoA + Glycerol 3-phosphate => Coenzyme A + 1-palmitoylglycerol 3-phosphate; enzyme: Glycerol-3-phosphate O-acyltransferase (GPT2, SCT1)
3. Palmityl-CoA + 1-palmitoylglycerol 3-phosphate => Coenzyme A + PA(12:0/14:1(9Z)); enzyme: oleoyl-CoA: lysophosphatidate acyltransferase (LOA1, ALE1, TGL4, SLC1, TGL5)
4. Transport: PA(12:0/14:1(9Z)) [Mitochondrial Outer Membrane] => PA(12:0/14:1(9Z)) [Inner Membrane]; transporter: Ups1/Mdm35p heterodimer (UPS1, MDM35)
5. Transport: PA(12:0/14:1(9Z)) [Endoplasmic Reticulum] => PA(12:0/14:1(9Z)) [Mitochondrial Outer Membrane]; transporter: ERMES COMPLEX (MMM1, MDM12, MDM10, MDM34)
6. PA(12:0/14:1(9Z)) + Cytidine triphosphate + Hydrogen Ion => CDP-DG(12:0/14:1(9Z)) + Pyrophosphate; enzyme: Phosphatidate cytidylyltransferase (CDS1, TAM41); EC 2.7.7.41
7. CDP-DG(12:0/14:1(9Z)) + Glycerol 3-phosphate => Cytidine monophosphate + PGP(16:0/16:0) + Hydrogen Ion; enzyme: CDP-diacylglycerol--glycerol-3-phosphate 3-phosphatidyltransferase (PGS1); EC 2.7.8.5
8. Water + PGP(16:0/16:0) => PG(16:0/16:0) + Phosphate; enzyme: Phosphatidylglycerophosphatase GEP4, mitochondrial (GEP4); EC 3.1.3.27
9. PG(16:0/16:0) + CDP-DG(15:0/25:1(9Z)) => Cytidine monophosphate + Hydrogen Ion + CL(12:0/14:1(9Z)/15:0/25:1(9Z)); enzyme: Cardiolipin synthase (CMP-forming) (CRD1); EC 2.7.8.41
10. CL(12:0/14:1(9Z)/15:0/25:1(9Z)) => CL(12:0/14:1(9Z)/15:0/25:1(9Z)) (the change is not specified)
11. CL(12:0/14:1(9Z)/15:0/25:1(9Z)) => 1-MLCL(0:0/16:0/16:0/16:0); enzyme: lipase Cldp1 (CENPK1137D_3078)
12. 1-MLCL(0:0/16:0/16:0/16:0) => 2-MLCL(16:0/16:0/16:0/0:0)
13. 2-MLCL(16:0/16:0/16:0/0:0) => 2-MLCL(16:0/16:0/16:0/0:0) (the change is not specified)
14. 2-MLCL(16:0/16:0/16:0/0:0) => CL(12:0/14:1(9Z)/15:0/25:1(9Z)); enzyme: transacylase Taz1p (CENPK1137D_1833)

Proteins:
Glycerol-3-phosphate O-acyltransferase 2 (GPT2, P36148); Glycerol-3-phosphate O-acyltransferase 1 (SCT1, P32784); acyl-CoA:lyso-phospholipid acyltransferase (ALE1, Q08548); Probable 1-acyl-sn-glycerol-3-phosphate acyltransferase (SLC1, P33333); Lipase 4 (TGL4, P36165); Lysophosphatidic acid:oleoyl-CoA acyltransferase 1 (LOA1, Q06508); Lipase 5 (TGL5, Q12043); CDP-diacylglycerol--glycerol-3-phosphate 3-phosphatidyltransferase (PGS1, P25578); Phosphatidate cytidylyltransferase, mitochondrial (TAM41, P53230); Phosphatidylglycerophosphatase GEP4, mitochondrial (GEP4, P38812); Protein UPS1, mitochondrial (UPS1, Q05776); Mitochondrial distribution and morphology protein 34 (MDM34, P53083); Phosphatidate cytidylyltransferase (CDS1, P38221); Mitochondrial distribution and morphology protein 35 (MDM35, O60200); Maintenance of mitochondrial morphology protein 1 (MMM1, P41800); Mitochondrial distribution and morphology protein 10 (MDM10, P18409); Mitochondrial distribution and morphology protein 12 (MDM12, Q92328); Cardiolipin synthase (CMP-forming) (CRD1, Q07560); lipase Cldp1 (CENPK1137D_3078, N1P9W4); transacylase Taz1p (CENPK1137D_1833, N1NWI7)

Metabolites:
(2E)-Hexadecenoyl-CoA; 1-MLCL(0:0/16:0/16:0/16:0); 1-palmitoylglycerol 3-phosphate; 2-MLCL(16:0/16:0/16:0/0:0); CDP-DG(12:0/14:1(9Z)); CDP-DG(15:0/25:1(9Z)); CL(12:0/14:1(9Z)/15:0/25:1(9Z)); Coenzyme A; Cytidine monophosphate; Cytidine triphosphate; Glycerol 3-phosphate; Glycerone phosphate; Hydrogen Ion; NADP; NADPH; PA(12:0/14:1(9Z)); PG(16:0/16:0); PGP(16:0/16:0); Palmityl-CoA; Phosphate; Pyrophosphate; Water

Summary:
The biosynthesis of cardiolipin (CL) begins in the endoplasmic reticulum. Glycerone phosphate interacts with an NADPH resulting in the release of NADP and glycerol 3-phosphate. Glycerol 3-phosphate reacts with glycerol-3-phosphate O-acyltransferase resulting in the release of 1-acyl-sn-glycerol 3-phosphate (lysophosphatidic acid or LysoPA). The resulting compound reacts with an acyl-CoA via lysophosphatidate acyltransferase, resulting in the release of a phosphatidic acid (PA or 1,2-diacyl-sn-glycerol 3-phosphate). Phosphatidic acid is transported to the mitochondrial outer membrane. Once in, it gets transported into the mitochondrial inner membrane. The phosphatidic acid reacts with cytidine triphosphate through a phosphatidate cytidyltransferase resulting in the release of a CDP-diacylglycerol (CDP-DG). The resulting compound reacts with a glycerol 3-phosphate through a CDP-diacylglycerol-glycerol-3-phosphate 3-phosphatidyltransferase resulting in the release of cytidine monophosphate and phosphatidylglycerophosphate (PGP). PGP reacts with phosphatidylglycerophosphatase GEP4 resulting in the release of phosphatidylglycerol (PG). PG reacts with a CDP-DG through a cardiolipin synthase resulting in the release of CL and cytidine monophosphate. Cardiolipin remodelling begins with the removal of an acyl chain to form 1-monolysocardiolipin (1-MLCL) via the lipase Cld1p. This is followed by the enzyme Taz1p transferring an acyl chain from a phospholipid (e.g. phosphatidylcholine) to reform cardiolipin.

References:
PMID 8196651, PMID 7961476, PMID 15210723, PMID 7476212, PMID 8789261, PMID 9169874, PMID 11544256, PMID 8196765, PMID 24374639, PMID 7608137, PMID 1332308, PMID 8972579, PMID 8203164